Glycine, serine and threonine metabolism in an organism or community that the file does not name
Subsystem of acIB-AMD-7 (celawson87/reverseEcology), a genome-scale metabolic model of an organism or community that the file does not name. It holds 13 reactions and 17 genes.
The model file names no subsystems; reactions are grouped by the subsystem or pathway that their identifiers have in BiGG, VMH, KEGG or MetaCyc, so a group may be only a fragment of its pathway.

- NADP + L-Homoserine ⇌ NADPH + H+ + L-Aspartate4-semialdehyde in the cytosol. L-Homoserine:NADP+ oxidoreductase (EC 1.1.1.3), encoded by acIB-AMD-7_CDS_1975 or acIB-AMD-7_CDS_1801.
- NAD + L-Homoserine ⇌ NADH + H+ + L-Aspartate4-semialdehyde in the cytosol. L-Homoserine:NAD+ oxidoreductase (EC 1.1.1.3), encoded by acIB-AMD-7_CDS_1975 or acIB-AMD-7_CDS_1801.
- NAD + 3-Phosphoglycerate ⇌ NADH + H+ + 3-Phosphonooxypyruvate in the cytosol. 3-Phospho-D-glycerate:NAD+ 2-oxidoreductase (EC 1.1.1.95), encoded by acIB-AMD-7_CDS_1915 or acIB-AMD-7_CDS_1114.
- 2-Oxoglutarate + phosphoserine ⇌ L-Glutamate + 3-Phosphonooxypyruvate in the cytosol. 3-Phosphoserine:2-oxoglutarate aminotransferase (EC 2.6.1.52), encoded by acIB-AMD-7_CDS_1603.
- ATP + L-Homoserine ⇌ ADP + O-Phospho-L-homoserine in the cytosol. ATP:L-homoserine O-phosphotransferase (EC 2.7.1.39), encoded by acIB-AMD-7_CDS_1799 or acIB-AMD-7_CDS_1973.
- H2O + O-Phospho-L-homoserine → Phosphate + H+ + L-Threonine in the cytosol. O-Phospho-L-homoserine phospho-lyase (adding water) (EC 4.2.3.1, 4.2.99.2), encoded by acIB-AMD-7_CDS_1800 or acIB-AMD-7_CDS_1974.
- L-Threonine ⇌ Glycine + Acetaldehyde in the cytosol. L-Threonine acetaldehyde-lyase (EC 4.1.2.5), encoded by acIB-AMD-7_CDS_1264.
- Glycine + H+ + Lipoylprotein → CO2 + S-Aminomethyldihydrolipoylprotein in the cytosol. glycine:lipoylprotein oxidoreductase (decarboxylating and (EC 1.4.4.2), encoded by acIB-AMD-7_CDS_1744 or acIB-AMD-7_CDS_1816.
- Tetrahydrofolate + S-Aminomethyldihydrolipoylprotein → NH3 + 5-10-Methylenetetrahydrofolate + Dihydrolipolprotein in the cytosol. S-aminomethyldihydrolipoylprotein:(6S)-tetrahydrofolate (EC 2.1.2.10), encoded by acIB-AMD-7_CDS_1821 and acIB-AMD-7_CDS_1749.
- H2O + Glycine + 5-10-Methylenetetrahydrofolate ⇌ L-Serine + Tetrahydrofolate in the cytosol. 5,10-Methylenetetrahydrofolate:glycine hydroxymethyltransferase (EC 2.1.2.1), encoded by acIB-AMD-7_CDS_1967.
- NAD + Dihydrolipolprotein ⇌ NADH + H+ + Lipoylprotein in the cytosol. dihydrolipoylprotein:NAD+ oxidoreductase (EC 1.8.1.4), encoded by (acIB-AMD-7_CDS_1821 and unknown genes or (acIB-AMD-7_CDS_1821 and (acIB-AMD-7_CDS_1744 or acIB-AMD-7_CDS_1816)).
- L-Threonine → NH3 + 2-Oxobutyrate in the cytosol. L-threonine ammonia-lyase (EC 4.3.1.19), encoded by acIB-AMD-7_CDS_1227.
- H2O + phosphoserine → Phosphate + L-Serine + H+ in the cytosol. L-O-Phosphoserine phosphohydrolase (EC 3.1.3.3), encoded by acIB-AMD-7_CDS_1248.

Genes: acIB-AMD-7_CDS_1264, acIB-AMD-7_CDS_1975, acIB-AMD-7_CDS_1801, acIB-AMD-7_CDS_1915, acIB-AMD-7_CDS_1114, acIB-AMD-7_CDS_1227, acIB-AMD-7_CDS_1744, acIB-AMD-7_CDS_1816, acIB-AMD-7_CDS_1800, acIB-AMD-7_CDS_1974, acIB-AMD-7_CDS_1603, acIB-AMD-7_CDS_1799, acIB-AMD-7_CDS_1973, acIB-AMD-7_CDS_1967, acIB-AMD-7_CDS_1821, acIB-AMD-7_CDS_1749, acIB-AMD-7_CDS_1248